One subsystem of AGORA2 Escherichia coli DEC11B, a genome-scale metabolic model of Escherichia coli DEC11B, version 2.01: 4 reactions and 7 genes.

reaction | equation | compartment | EC | gene rule | PMID
Diphosphomevalonate Decarboxylase, Cytosol | (R)-5-Diphosphomevalonate + ATP → ADP + Carbon dioxide + Isopentenyl diphosphate + hydrogenphosphate | cytosol | - | WP_000137657.1 | -
Isopentenyl-Diphosphate D-Isomerase | Isopentenyl diphosphate ⇌ Dimethylallyl diphosphate | cytosol | 5.3.3.2 | WP_001192814.1 or BD59_RS08910 | -
(2E,6E)-farnesyl-diphosphate diphosphate-lyase(alpha-farnesene-forming) | Farnesyl diphosphate ⇌ alpha-Farnesene + Diphosphate | cytosol | - | WP_000918470.1 or BD59_RS11765 | -
Mevalonate Kinase (ATP) Cytosol | ATP + (R)-mevalonate → (R)-5-phosphonatomevalonate(3-) + ADP + proton | cytosol | - | WP_001219312.1 or BD59_RS11670 | -

Genes: WP_000137657.1, WP_000918470.1, BD59_RS11765, WP_001192814.1, BD59_RS08910, WP_001219312.1, BD59_RS11670

Subsystem: Squalene and cholesterol synthesis